Propanoate metabolism - Streptococcus suis TL13 (serotype 16)
KEGG pathway ssut00640
Organism: Streptococcus suis TL13 (serotype 16) (Prokaryotes > Bacteria > Bacilli > Streptococcus)
Projected from a reference pathway through KEGG orthologs, so not all of it need apply to this organism.
Class: Metabolism > Carbohydrate metabolism

## Reactions
Oxaloacetate + Propanoyl-CoA <=> 2-Methylcitrate. 2-Methylcitrate + CoA <=> Propanoyl-CoA + Oxaloacetate + H2O (R00931, EC 2.3.3.5). Catalysed by 2-methylcitrate synthase: citZ (TL13_0766).
(Z)-But-2-ene-1,2,3-tricarboxylate <=> (2S,3R)-3-Hydroxybutane-1,2,3-tricarboxylate. (2S,3R)-3-Hydroxybutane-1,2,3-tricarboxylate <=> (Z)-But-2-ene-1,2,3-tricarboxylate + H2O (R04425, EC 4.2.1.99). Catalysed by aconitate hydratase A / 2-methylisocitrate dehydratase: acnA (TL13_0765).
Propanoyl phosphate <=> Propanoyl-CoA. Propanoyl-CoA + Orthophosphate <=> Propanoyl phosphate + CoA (R00921, EC 2.3.1.8). Catalysed by phosphate acetyltransferase: eutD (TL13_0884).
2-Oxobutanoate <=> Propanoyl-CoA. 2-Oxobutanoate + CoA <=> Propanoyl-CoA + Formate (R06987, EC 2.3.1.54). Catalysed by formate C-acetyltransferase: pflC (TL13_0248).
Enzyme N6-(dihydrolipoyl)lysine => Enzyme N6-(lipoyl)lysine. Enzyme N6-(dihydrolipoyl)lysine + NAD+ <=> Enzyme N6-(lipoyl)lysine + NADH + H+ (R07618, EC 1.8.1.4). Catalysed by dihydrolipoyl dehydrogenase: acoL (TL13_1626).
Propanoate <=> Propanoyl phosphate. ATP + Propanoate <=> ADP + Propanoyl phosphate (R01353, EC 2.7.2.1). Catalysed by acetate kinase: ackA (TL13_0180).
Acetyl-CoA => Malonyl-CoA. ATP + Acetyl-CoA + HCO3- <=> ADP + Orthophosphate + Malonyl-CoA (R00742, EC 6.4.1.2). Catalysed by acetyl-CoA carboxylase, biotin carboxylase subunit: accC (TL13_1589); acetyl-CoA carboxylase carboxyl transferase subunit alpha: accA (TL13_1587); acetyl-CoA carboxylase carboxyl transferase subunit beta: accD (TL13_1588); acetyl-CoA carboxylase biotin carboxyl carrier protein: fabE (TL13_1591).
2-Hydroxybutanoic acid <=> 2-Oxobutanoate. 2-Hydroxybutanoic acid + NAD+ <=> 2-Oxobutanoate + NADH + H+ (R01000, EC 1.1.1.27). Catalysed by L-lactate dehydrogenase: ldh (TL13_0870).
Hydroxyacetone => Propane-1,2-diol. Propane-1,2-diol + NAD+ <=> Hydroxyacetone + NADH + H+ (R10717, EC 1.1.1.6). Catalysed by glycerol dehydrogenase: gldA (TL13_1075).
(S)-Lactaldehyde <=> Methylglyoxal. (S)-Lactaldehyde + NAD+ <=> Methylglyoxal + NADH + H+ (R10715, EC 1.1.1.6). Catalysed by glycerol dehydrogenase: gldA.

## Compounds on the reference map, across all species
Acetyl-CoA; Oxaloacetate; Succinate; Thiamin diphosphate; Malonyl-CoA; Succinyl-CoA; beta-Alanine; Propanoyl-CoA; 2-Oxobutanoate; Glycerone phosphate; Propanoate; (S)-Lactate; 3-Oxopropanoate; (S)-Lactaldehyde; Propanal; Acrylic acid; Methylglyoxal; Propane-1,2-diol; (S)-Methylmalonyl-CoA; Propynoate; Lactoyl-CoA; Propenoyl-CoA; 3-Hydroxypropanoate; (R)-Methylmalonyl-CoA; Methylmalonate; 2-Methylcitrate; beta-Alanyl-CoA; Propanoyl phosphate; (Z)-But-2-ene-1,2,3-tricarboxylate; (2S,3R)-3-Hydroxybutane-1,2,3-tricarboxylate; Hydroxyacetone; 3-Hydroxypropionyl-CoA; Propane-1-ol; Propionyladenylate; 2-Hydroxybutanoic acid; 3-Oxopropionyl-CoA; (S)-Methylmalonate semialdehyde; Enzyme N6-(lipoyl)lysine; Enzyme N6-(dihydrolipoyl)lysine; 2-(alpha-Hydroxypropyl)thiamine diphosphate; Enzyme N6-(S-propyldihydrolipoyl)lysine; 2-Methyl-trans-aconitate

## Related pathways
Glycolysis / Gluconeogenesis; Citrate cycle (TCA cycle); Glycine, serine and threonine metabolism; Cysteine and methionine metabolism; Valine, leucine and isoleucine degradation; Pyruvate metabolism; C5-Branched dibasic acid metabolism; Pantothenate and CoA biosynthesis
